Carbon metabolism - Mariluticola halotolerans
KEGG pathway mhar01200
Organism: Mariluticola halotolerans (Prokaryotes > Bacteria > Alphaproteobacteria > Mariluticola)
The steps and any description are KEGG's general ones. This genome's genes are matched to them by orthology.
Class: Pathway map

Carbon metabolism is the most basic aspect of life. This map presents an overall view of central carbon metabolism, where the number of carbons is shown for each compound denoted by a circle, excluding a cofactor (CoA, CoM, THF, or THMPT) that is replaced by an asterisk. The map contains carbon utilization pathways of glycolysis (map00010), pentose phosphate pathway (map00030), and citrate cycle (map00020), and six known carbon fixation pathways (map00710 and map00720) as well as some pathways of methane metabolism (map00680). The six carbon fixation pathways are: (1) reductive pentose phosphate cycle (Calvin cycle) in plants and cyanobacteria that perform oxygenic photosynthesis, (2) reductive citrate cycle in photosynthetic green sulfur bacteria and some chemolithoautotrophs, (3) 3-hydroxypropionate bi-cycle in photosynthetic green nonsulfur bacteria, two variants of 4-hydroxybutyrate pathways in Crenarchaeota called (4) hydroxypropionate-hydroxybutyrate cycle and (5) dicarboxylate-hydroxybutyrate cycle, and (6) reductive acetyl-CoA pathway in methanogenic bacteria.

Pentose phosphate pathway (Pentose phosphate cycle) (module M00004, complete in this genome)
1) beta-D-Glucose 6-phosphate => D-Glucono-1,5-lactone 6-phosphate. beta-D-Glucose 6-phosphate + NADP+ <=> D-Glucono-1,5-lactone 6-phosphate + NADPH + H+ (R02736, EC 1.1.1.363, 1.1.1.49). Catalysed by glucose-6-phosphate 1-dehydrogenase: zwf (L1P08_09240). Alternatively: beta-D-Glucose 6-phosphate + NAD+ <=> D-Glucono-1,5-lactone 6-phosphate + NADH + H+ (R10907, EC 1.1.1.363). Catalysed by glucose-6-phosphate 1-dehydrogenase: zwf.
2) D-Glucono-1,5-lactone 6-phosphate => 6-Phospho-D-gluconate. D-Glucono-1,5-lactone 6-phosphate + H2O <=> 6-Phospho-D-gluconate (R02035, EC 3.1.1.31). Catalysed by 6-phosphogluconolactonase: pgl (L1P08_09235).
3) 6-Phospho-D-gluconate => D-Ribulose 5-phosphate. 6-Phospho-D-gluconate + NADP+ <=> D-Ribulose 5-phosphate + CO2 + NADPH + H+ (R01528, EC 1.1.1.44). Catalysed by 6-phosphogluconate dehydrogenase: gndA (L1P08_05020). Alternatively: 6-Phospho-D-gluconate + NAD+ <=> D-Ribulose 5-phosphate + CO2 + NADH + H+ (R10221, EC 1.1.1.343). Catalysed by 6-phosphogluconate dehydrogenase: gndA.
4) D-Ribulose 5-phosphate <=> D-Xylulose 5-phosphate (R01529, EC 5.1.3.1). Catalysed by ribulose-phosphate 3-epimerase: rpe (L1P08_05105).
5) From the product of step 3: D-Ribulose 5-phosphate <=> D-Ribose 5-phosphate. D-Ribose 5-phosphate <=> D-Ribulose 5-phosphate (R01056, EC 5.3.1.6). Catalysed by ribose 5-phosphate isomerase A: rpiA (L1P08_02045).
6) D-Ribose 5-phosphate + D-Xylulose 5-phosphate <=> Sedoheptulose 7-phosphate + D-Glyceraldehyde 3-phosphate. Sedoheptulose 7-phosphate + D-Glyceraldehyde 3-phosphate <=> D-Ribose 5-phosphate + D-Xylulose 5-phosphate (R01641, EC 2.2.1.1). Catalysed by transketolase: tkt (L1P08_13920), L1P08_15930, L1P08_15935.
7) Sedoheptulose 7-phosphate + D-Glyceraldehyde 3-phosphate <=> D-Erythrose 4-phosphate + D-Fructose 6-phosphate (R08575, EC 2.2.1.2). Catalysed by transaldolase: fsa (L1P08_07960), tal (L1P08_10275).
8) D-Erythrose 4-phosphate + D-Xylulose 5-phosphate <=> D-Fructose 6-phosphate + D-Glyceraldehyde 3-phosphate. D-Fructose 6-phosphate + D-Glyceraldehyde 3-phosphate <=> D-Erythrose 4-phosphate + D-Xylulose 5-phosphate (R01067, EC 2.2.1.1). Catalysed by transketolase: tkt, L1P08_15930, L1P08_15935.
9) D-Fructose 6-phosphate <=> alpha-D-Glucose 6-phosphate. alpha-D-Glucose 6-phosphate <=> D-Fructose 6-phosphate (R13199, EC 5.3.1.9). Catalysed by glucose-6-phosphate isomerase: pgi (L1P08_03370).
10) alpha-D-Glucose 6-phosphate <=> beta-D-Glucose 6-phosphate (R02739, EC 5.3.1.9). Catalysed by glucose-6-phosphate isomerase: pgi.

Citrate cycle (TCA cycle, Krebs cycle) (module M00009, complete in this genome)
1) Acetyl-CoA + Oxaloacetate <=> Citrate. Citrate + CoA <=> Acetyl-CoA + H2O + Oxaloacetate (R00351, EC 2.3.3.1). Catalysed by citrate synthase: L1P08_02740, L1P08_02745, gltA (L1P08_02960).
2) Citrate => Isocitrate. Citrate <=> cis-Aconitate + H2O (R01325, EC 4.2.1.3). Catalysed by aconitate hydratase: acnA (L1P08_11430). Then: Isocitrate <=> cis-Aconitate + H2O (R01900, EC 4.2.1.3). Catalysed by aconitate hydratase: acnA. Alternatively: Citrate <=> Isocitrate (R01324, EC 4.2.1.3). Catalysed by aconitate hydratase: acnA.
3) Isocitrate => 2-Oxoglutarate. Isocitrate + NADP+ <=> Oxalosuccinate + NADPH + H+ (R01899, EC 1.1.1.42). Catalysed by isocitrate dehydrogenase: L1P08_05260. Then: Oxalosuccinate <=> 2-Oxoglutarate + CO2 (R00268, EC 1.1.1.42). Catalysed by isocitrate dehydrogenase: L1P08_05260. Alternatively: Isocitrate + NADP+ <=> 2-Oxoglutarate + CO2 + NADPH + H+ (R00267, EC 1.1.1.42). Catalysed by isocitrate dehydrogenase: L1P08_05260.
4) 2-Oxoglutarate + Enzyme N6-(lipoyl)lysine => [Dihydrolipoyllysine-residue succinyltransferase] S-succinyldihydrolipoyllysine. 2-Oxoglutarate + Thiamin diphosphate <=> 3-Carboxy-1-hydroxypropyl-ThPP + CO2 (R00621, EC 1.2.4.2). Catalysed by 2-oxoglutarate dehydrogenase E1 component: L1P08_11850. Then: 3-Carboxy-1-hydroxypropyl-ThPP + Enzyme N6-(lipoyl)lysine <=> [Dihydrolipoyllysine-residue succinyltransferase] S-succinyldihydrolipoyllysine + Thiamin diphosphate (R03316, EC 1.2.4.2). Catalysed by 2-oxoglutarate dehydrogenase E1 component: L1P08_11850. Alternatively: 2-Oxoglutarate + Enzyme N6-(lipoyl)lysine <=> [Dihydrolipoyllysine-residue succinyltransferase] S-succinyldihydrolipoyllysine + CO2 (R01700, EC 1.2.4.2). Catalysed by 2-oxoglutarate dehydrogenase E1 component: L1P08_11850.
5) [Dihydrolipoyllysine-residue succinyltransferase] S-succinyldihydrolipoyllysine => Succinyl-CoA + Enzyme N6-(dihydrolipoyl)lysine. Succinyl-CoA + Enzyme N6-(dihydrolipoyl)lysine <=> CoA + [Dihydrolipoyllysine-residue succinyltransferase] S-succinyldihydrolipoyllysine (R02570, EC 2.3.1.61). Catalysed by 2-oxoglutarate dehydrogenase E2 component (dihydrolipoamide succinyltransferase): odhB (L1P08_11855).
6) Enzyme N6-(dihydrolipoyl)lysine => Enzyme N6-(lipoyl)lysine. Enzyme N6-(dihydrolipoyl)lysine + NAD+ <=> Enzyme N6-(lipoyl)lysine + NADH + H+ (R07618, EC 1.8.1.4). Catalysed by dihydrolipoyl dehydrogenase: lpdA (L1P08_03095), lpdA (L1P08_11865).
7) Succinyl-CoA <=> Succinate. ATP + Succinate + CoA <=> ADP + Orthophosphate + Succinyl-CoA (R00405, EC 6.2.1.5). Catalysed by succinyl-CoA synthetase alpha subunit: sucD (L1P08_11845); succinyl-CoA synthetase beta subunit: sucC (L1P08_11840).
8) Succinate <=> Fumarate. Quinone + Succinate <=> Hydroquinone + Fumarate (R02164, EC 1.3.5.1). Catalysed by succinate dehydrogenase flavoprotein subunit: sdhA (L1P08_11810); succinate dehydrogenase iron-sulfur subunit: L1P08_11815; succinate dehydrogenase cytochrome b subunit: sdhC (L1P08_11800); succinate dehydrogenase membrane anchor subunit: sdhD (L1P08_11805).
9) Fumarate <=> (S)-Malate. (S)-Malate <=> Fumarate + H2O (R01082, EC 4.2.1.2). Catalysed by fumarate hydratase subunit alpha: L1P08_01625, L1P08_14640; fumarate hydratase subunit beta: L1P08_01630, L1P08_14645; fumarate hydratase, class II: fumC (L1P08_09670).
10) (S)-Malate <=> Oxaloacetate. (S)-Malate + NAD+ <=> Oxaloacetate + NADH + H+ (R00342, EC 1.1.1.37). Catalysed by malate dehydrogenase: mdh (L1P08_11835).

Glycolysis, core module involving three-carbon compounds (module M00002, complete in this genome)
1) Glycerone phosphate <=> D-Glyceraldehyde 3-phosphate. D-Glyceraldehyde 3-phosphate <=> Glycerone phosphate (R01015, EC 5.3.1.1). Catalysed by triosephosphate isomerase (TIM): tpiA (L1P08_03035).
2) D-Glyceraldehyde 3-phosphate <=> 3-Phospho-D-glyceroyl phosphate. D-Glyceraldehyde 3-phosphate + Orthophosphate + NAD+ <=> 3-Phospho-D-glyceroyl phosphate + NADH + H+ (R01061, EC 1.2.1.12). Catalysed by glyceraldehyde 3-phosphate dehydrogenase (phosphorylating): gap (L1P08_13915).
3) 3-Phospho-D-glyceroyl phosphate <=> 3-Phospho-D-glycerate. ATP + 3-Phospho-D-glycerate <=> ADP + 3-Phospho-D-glyceroyl phosphate (R01512, EC 2.7.2.3). Catalysed by phosphoglycerate kinase: L1P08_13905.
4) 3-Phospho-D-glycerate <=> 2-Phospho-D-glycerate. 2-Phospho-D-glycerate <=> 3-Phospho-D-glycerate (R01518, EC 5.4.2.11). Catalysed by 2,3-bisphosphoglycerate-dependent phosphoglycerate mutase: L1P08_10825.
5) 2-Phospho-D-glycerate <=> Phosphoenolpyruvate. 2-Phospho-D-glycerate <=> Phosphoenolpyruvate + H2O (R00658, EC 4.2.1.11). Catalysed by enolase 1/2/3: eno (L1P08_03060).
6) Phosphoenolpyruvate => Pyruvate. ATP + Pyruvate <=> ADP + Phosphoenolpyruvate (R00200, EC 2.7.1.40). Catalysed by pyruvate kinase: pyk (L1P08_13725).

Glyoxylate cycle (module M00012, complete in this genome)
1) Acetyl-CoA + Oxaloacetate <=> Citrate. Reaction R00351 (L1P08_02740, L1P08_02745, gltA), as in step 1 of module M00009.
2) Citrate => cis-Aconitate. Reaction R01325 (acnA), as in step 2 of module M00009.
3) cis-Aconitate => Isocitrate. Reaction R01900 (acnA), as in step 2 of module M00009.
4) Isocitrate => Glyoxylate. Isocitrate <=> Succinate + Glyoxylate (R00479, EC 4.1.3.1). Catalysed by isocitrate/methylisocitrate lyase: aceA (L1P08_15780).
5) Acetyl-CoA + Glyoxylate <=> (S)-Malate. (S)-Malate + CoA <=> Acetyl-CoA + H2O + Glyoxylate (R00472, EC 2.3.3.9). Catalysed by malate synthase: L1P08_15785.
6) (S)-Malate <=> Oxaloacetate. Reaction R00342 (mdh), as in step 10 of module M00009.

Entner-Doudoroff pathway, glucose-6P => glyceraldehyde-3P + pyruvate (module M00008, complete in this genome)
1) beta-D-Glucose 6-phosphate => D-Glucono-1,5-lactone 6-phosphate. Reaction R02736 (zwf), as in step 1 of module M00004.
2) D-Glucono-1,5-lactone 6-phosphate => 6-Phospho-D-gluconate. Reaction R02035 (pgl), as in step 2 of module M00004.
3) 6-Phospho-D-gluconate => 2-Dehydro-3-deoxy-6-phospho-D-gluconate. 6-Phospho-D-gluconate <=> 2-Dehydro-3-deoxy-6-phospho-D-gluconate + H2O (R02036, EC 4.2.1.12). Catalysed by phosphogluconate dehydratase: edd (L1P08_09230).
4) 2-Dehydro-3-deoxy-6-phospho-D-gluconate <=> D-Glyceraldehyde 3-phosphate + Pyruvate (R05605, EC 4.1.2.14). Catalysed by 2-dehydro-3-deoxyphosphogluconate aldolase / (4S)-4-hydroxy-2-oxoglutarate aldolase: eda (L1P08_13290).

Glycine cleavage system (module M00621, complete in this genome)
1) Glycine + Lipoylprotein <=> [Protein]-S8-aminomethyldihydrolipoyllysine + CO2 (R03425, EC 1.4.4.2). Catalysed by glycine cleavage system P protein (glycine dehydrogenase) subunit 1: gcvPA (L1P08_07605); glycine cleavage system P protein (glycine dehydrogenase) subunit 2: gcvPB (L1P08_07600).
2) [Protein]-S8-aminomethyldihydrolipoyllysine + Tetrahydrofolate <=> Dihydrolipoylprotein + 5,10-Methylenetetrahydrofolate + Ammonia (R04125, EC 2.1.2.10). Catalysed by glycine cleavage system T protein (aminomethyltransferase): gcvT (L1P08_07615).
3) Dihydrolipoylprotein => Lipoylprotein. Dihydrolipoylprotein + NAD+ <=> Lipoylprotein + NADH + H+ (R03815, EC 1.8.1.4). Catalysed by dihydrolipoyl dehydrogenase: lpdA.
4) From the substrate of step 2: Glycine + Tetrahydrofolate => Ammonia + 5,10-Methylenetetrahydrofolate. Glycine + Tetrahydrofolate + NAD+ <=> 5,10-Methylenetetrahydrofolate + Ammonia + CO2 + NADH + H+ (R01221, EC 1.4.1.27). Catalysed by glycine cleavage system P protein (glycine dehydrogenase) subunit 1: gcvPA; glycine cleavage system P protein (glycine dehydrogenase) subunit 2: gcvPB; dihydrolipoyl dehydrogenase: lpdA; glycine cleavage system T protein (aminomethyltransferase): gcvT; glycine cleavage system H protein: gcvH (L1P08_07610).

Serine biosynthesis, glycerate-3P => serine (module M00020, complete in this genome)
1) 3-Phospho-D-glycerate => 3-Phosphonooxypyruvate. 3-Phospho-D-glycerate + NAD+ <=> 3-Phosphonooxypyruvate + NADH + H+ (R01513, EC 1.1.1.95). Catalysed by D-3-phosphoglycerate dehydrogenase / 2-oxoglutarate reductase: serA (L1P08_14050), L1P08_15885.
2) 3-Phosphonooxypyruvate => O-Phospho-L-serine. O-Phospho-L-serine + 2-Oxoglutarate <=> 3-Phosphonooxypyruvate + L-Glutamate (R04173, EC 2.6.1.52). Catalysed by phosphoserine aminotransferase: L1P08_14045.
3) O-Phospho-L-serine => L-Serine. O-Phospho-L-serine + H2O <=> L-Serine + Orthophosphate (R00582, EC 3.1.3.3). Catalysed by phosphoserine phosphatase: serB (L1P08_01220).

Propanoyl-CoA metabolism, propanoyl-CoA => succinyl-CoA (module M00741, complete in this genome)
1) Propanoyl-CoA => (S)-Methylmalonyl-CoA. ATP + Propanoyl-CoA + HCO3- <=> ADP + Orthophosphate + (S)-Methylmalonyl-CoA (R01859, EC 6.4.1.3). Catalysed by propionyl-CoA carboxylase alpha subunit: L1P08_03680; propionyl-CoA carboxylase beta subunit: L1P08_03695.
2) (S)-Methylmalonyl-CoA => (R)-Methylmalonyl-CoA. (R)-Methylmalonyl-CoA <=> (S)-Methylmalonyl-CoA (R02765, EC 5.1.99.1). Catalysed by methylmalonyl-CoA/ethylmalonyl-CoA epimerase: mce (L1P08_03670).
3) (R)-Methylmalonyl-CoA <=> Succinyl-CoA (R00833, EC 5.4.99.2). Catalysed by methylmalonyl-CoA mutase: scpA (L1P08_03675).

Cysteine biosynthesis, serine => cysteine (module M00021, complete in this genome)
1) L-Serine => O-Acetyl-L-serine. L-Serine + Acetyl-CoA <=> O-Acetyl-L-serine + CoA (R00586, EC 2.3.1.30). Catalysed by serine O-acetyltransferase: cysE (L1P08_04990).
2) O-Acetyl-L-serine + Hydrogen sulfide => L-Cysteine. O-Acetyl-L-serine + Hydrogen sulfide <=> L-Cysteine + Acetate (R00897, EC 2.5.1.47). Catalysed by cysteine synthase: L1P08_06160.

CAM (Crassulacean acid metabolism), light (module M00169, complete in this genome)
1) (S)-Malate <=> Pyruvate + CO2. (S)-Malate + NADP+ <=> Pyruvate + CO2 + NADPH + H+ (R00216, EC 1.1.1.40). Catalysed by malate dehydrogenase (oxaloacetate-decarboxylating)(NADP+): L1P08_04205.
2) Pyruvate => Phosphoenolpyruvate. ATP + Pyruvate + Orthophosphate <=> AMP + Phosphoenolpyruvate + Diphosphate (R00206, EC 2.7.9.1). Catalysed by pyruvate, orthophosphate dikinase: L1P08_07435.

Reductive pentose phosphate cycle (Calvin cycle) (module M00165, partly present)
1) CO2 + D-Ribulose 1,5-bisphosphate => 3-Phospho-D-glycerate. Reaction R00024. No gene is listed for this step.
2) 3-Phospho-D-glycerate <=> 3-Phospho-D-glyceroyl phosphate. Reaction R01512 (L1P08_13905), as in step 3 of module M00002.
3) 3-Phospho-D-glyceroyl phosphate <=> D-Glyceraldehyde 3-phosphate. Reaction R01061 (gap), as in step 2 of module M00002.
4) D-Glyceraldehyde 3-phosphate <=> Glycerone phosphate. Reaction R01015 (tpiA), as in step 1 of module M00002.
5) D-Glyceraldehyde 3-phosphate + Glycerone phosphate <=> D-Fructose 1,6-bisphosphate. D-Fructose 1,6-bisphosphate <=> Glycerone phosphate + D-Glyceraldehyde 3-phosphate (R01068, EC 4.1.2.13). Catalysed by fructose-bisphosphate aldolase, class II: fba (L1P08_06085).
6) D-Fructose 1,6-bisphosphate => D-Fructose 6-phosphate. D-Fructose 1,6-bisphosphate + H2O <=> D-Fructose 6-phosphate + Orthophosphate (R00762, EC 3.1.3.11). Catalysed by fructose-1,6-bisphosphatase I: L1P08_06080.
7) D-Fructose 6-phosphate + D-Glyceraldehyde 3-phosphate <=> D-Erythrose 4-phosphate + D-Xylulose 5-phosphate. Reaction R01067 (tkt, L1P08_15930, L1P08_15935), as in step 8 of module M00004.
8) D-Erythrose 4-phosphate + Glycerone phosphate => Sedoheptulose 1,7-bisphosphate. Sedoheptulose 1,7-bisphosphate <=> Glycerone phosphate + D-Erythrose 4-phosphate (R01829, EC 4.1.2.13). Catalysed by fructose-bisphosphate aldolase, class II: fba.
9) From the product of step 7: D-Erythrose 4-phosphate + D-Fructose 6-phosphate <=> Sedoheptulose 7-phosphate + D-Glyceraldehyde 3-phosphate. Reaction R08575 (fsa, tal), as in step 7 of module M00004.
10) From the product of step 8: Sedoheptulose 1,7-bisphosphate => Sedoheptulose 7-phosphate. Reaction R01845. No gene is listed for this step.
11) Sedoheptulose 7-phosphate + D-Glyceraldehyde 3-phosphate <=> D-Ribose 5-phosphate + D-Xylulose 5-phosphate. Reaction R01641 (tkt, L1P08_15930, L1P08_15935), as in step 6 of module M00004.
12) D-Ribose 5-phosphate <=> D-Ribulose 5-phosphate. Reaction R01056 (rpiA), as in step 5 of module M00004.
13) From the product of step 11: D-Xylulose 5-phosphate <=> D-Ribulose 5-phosphate. Reaction R01529 (rpe), as in step 4 of module M00004.
14) D-Ribulose 5-phosphate => D-Ribulose 1,5-bisphosphate. Reaction R01523. No gene is listed for this step.

Formaldehyde assimilation, serine pathway (module M00346, partly present)
1) Glycine => L-Serine. 5,10-Methylenetetrahydrofolate + Glycine + H2O <=> Tetrahydrofolate + L-Serine (R00945, EC 2.1.2.1). Catalysed by glycine hydroxymethyltransferase: L1P08_06610.
2) L-Serine => Hydroxypyruvate. Reaction R00588. No gene is listed for this step.
3) Hydroxypyruvate => D-Glycerate. D-Glycerate + NAD+ <=> Hydroxypyruvate + NADH + H+ (R01388, EC 1.1.1.29). Catalysed by glycerate dehydrogenase: L1P08_03665.
4) D-Glycerate => 2-Phospho-D-glycerate. D-Glycerate + ATP <=> 2-Phospho-D-glycerate + ADP (R08572, EC 2.7.1.165). Catalysed by glycerate 2-kinase: L1P08_06775.
5) 2-Phospho-D-glycerate <=> Phosphoenolpyruvate. Reaction R00658 (eno), as in step 5 of module M00002.
6) Phosphoenolpyruvate => Oxaloacetate. Reaction R00345. No gene is listed for this step.
7) Oxaloacetate <=> (S)-Malate. Reaction R00342 (mdh), as in step 10 of module M00009.
8) (S)-Malate => L-Malyl-CoA. Reaction R01256. No gene is listed for this step.
9) L-Malyl-CoA <=> Glyoxylate. Reaction R00473. No gene is listed for this step.
10) Glyoxylate => Glycine. Reaction R00588. No gene is listed for this step.

Further reactions
- Acetyl-CoA => Malonyl-CoA. ATP + Acetyl-CoA + HCO3- <=> ADP + Orthophosphate + Malonyl-CoA (R00742, EC 6.4.1.2). Catalysed by acetyl-CoA carboxylase, biotin carboxylase subunit: accC (L1P08_02565); acetyl-CoA carboxylase carboxyl transferase subunit alpha: L1P08_12745; acetyl-CoA carboxylase carboxyl transferase subunit beta: accD (L1P08_09925); acetyl-CoA carboxylase biotin carboxyl carrier protein: accB (L1P08_02570).
- 3-Hydroxypropionyl-CoA => Propenoyl-CoA. 3-Hydroxypropionyl-CoA <=> Propenoyl-CoA + H2O (R03045, EC 4.2.1.17). Catalysed by 3-hydroxyacyl-CoA dehydrogenase / enoyl-CoA hydratase / 3-hydroxybutyryl-CoA epimerase: L1P08_13675.
- Crotonoyl-CoA <=> (S)-3-Hydroxybutanoyl-CoA. (S)-3-Hydroxybutanoyl-CoA <=> Crotonoyl-CoA + H2O (R03026, EC 4.2.1.17). Catalysed by 3-hydroxyacyl-CoA dehydrogenase / enoyl-CoA hydratase / 3-hydroxybutyryl-CoA epimerase: L1P08_13675.
- (S)-3-Hydroxybutanoyl-CoA <=> Acetoacetyl-CoA. (S)-3-Hydroxybutanoyl-CoA + NAD+ <=> Acetoacetyl-CoA + NADH + H+ (R01975, EC 1.1.1.35). Catalysed by 3-hydroxyacyl-CoA dehydrogenase / enoyl-CoA hydratase / 3-hydroxybutyryl-CoA epimerase: L1P08_13675; 3-hydroxyacyl-CoA dehydrogenase: L1P08_14605.
- Acetoacetyl-CoA <=> Acetyl-CoA. 2 Acetyl-CoA <=> CoA + Acetoacetyl-CoA (R00238, EC 2.3.1.9). Catalysed by acetyl-CoA C-acetyltransferase: L1P08_10515, L1P08_13115, L1P08_13680, L1P08_14820.
- (2S)-Ethylmalonyl-CoA <=> (2R)-Ethylmalonyl-CoA (R09979, EC 5.1.99.1). Catalysed by methylmalonyl-CoA/ethylmalonyl-CoA epimerase: mce.
- Pyruvate => Oxaloacetate. ATP + Pyruvate + HCO3- <=> ADP + Orthophosphate + Oxaloacetate (R00344, EC 6.4.1.1). Catalysed by pyruvate carboxylase: pyc (L1P08_12335).
- alpha-D-Glucose => alpha-D-Glucose 6-phosphate. ATP + alpha-D-Glucose <=> ADP + alpha-D-Glucose 6-phosphate (R01786, EC 2.7.1.2). Catalysed by glucokinase: L1P08_10300.
- Hydrogen peroxide => Oxygen. 2 Hydrogen peroxide <=> Oxygen + 2 H2O (R00009, EC 1.11.1.6). Catalysed by catalase: L1P08_00935.
- Acetate => Acetyl-CoA. ATP + Acetate + CoA <=> AMP + Diphosphate + Acetyl-CoA (R00235, EC 6.2.1.1). Catalysed by acetyl-CoA synthetase: acs (L1P08_06100).
- 10-Formyltetrahydrofolate => 5,10-Methenyltetrahydrofolate. 5,10-Methenyltetrahydrofolate + H2O <=> 10-Formyltetrahydrofolate + H+ (R01655, EC 3.5.4.9). Catalysed by methylenetetrahydrofolate dehydrogenase (NADP+) / methenyltetrahydrofolate cyclohydrolase: folD (L1P08_03225).
- 5,10-Methenyltetrahydrofolate => 5,10-Methylenetetrahydrofolate. 5,10-Methylenetetrahydrofolate + NADP+ <=> 5,10-Methenyltetrahydrofolate + NADPH (R01220, EC 1.5.1.5). Catalysed by methylenetetrahydrofolate dehydrogenase (NADP+) / methenyltetrahydrofolate cyclohydrolase: folD.
- 5,10-Methylenetetrahydrofolate => 5-Methyltetrahydrofolate. 5-Methyltetrahydrofolate + NAD+ <=> 5,10-Methylenetetrahydrofolate + NADH + H+ (R07168, EC 1.5.1.54). Catalysed by methylenetetrahydrofolate reductase (NADH): metF (L1P08_00950).
- 3-Oxopropanoate => Acetyl-CoA. 3-Oxopropanoate + CoA + NAD+ <=> Acetyl-CoA + CO2 + NADH + H+ (R00705, EC 1.2.1.18, 1.2.1.27). Catalysed by malonate-semialdehyde dehydrogenase (acetylating) / methylmalonate-semialdehyde dehydrogenase: L1P08_09475, L1P08_10570.
- 3-Oxopropanoate => Acetyl-CoA. 3-Oxopropanoate + CoA + NADP+ <=> Acetyl-CoA + CO2 + NADPH + H+ (R00706, EC 1.2.1.18). Catalysed by malonate-semialdehyde dehydrogenase (acetylating) / methylmalonate-semialdehyde dehydrogenase: L1P08_09475, L1P08_10570.
- 2-Dehydro-3-deoxy-D-gluconate => 2-Dehydro-3-deoxy-6-phospho-D-gluconate. ATP + 2-Dehydro-3-deoxy-D-gluconate <=> ADP + 2-Dehydro-3-deoxy-6-phospho-D-gluconate (R01541, EC 2.7.1.45). Catalysed by 2-dehydro-3-deoxygluconokinase: L1P08_08535.
- Oxaloacetate => Phosphoenolpyruvate. ATP + Oxaloacetate <=> ADP + Phosphoenolpyruvate + CO2 (R00341, EC 4.1.1.49). Catalysed by phosphoenolpyruvate carboxykinase (ATP): pckA (L1P08_06090).
- D-Ribose 5-phosphate <=> 5-Phospho-alpha-D-ribose 1-diphosphate. ATP + D-Ribose 5-phosphate <=> AMP + 5-Phospho-alpha-D-ribose 1-diphosphate (R01049, EC 2.7.6.1). Catalysed by ribose-phosphate pyrophosphokinase: L1P08_00080.
- (Z)-But-2-ene-1,2,3-tricarboxylate <=> (2S,3R)-3-Hydroxybutane-1,2,3-tricarboxylate. (2S,3R)-3-Hydroxybutane-1,2,3-tricarboxylate <=> (Z)-But-2-ene-1,2,3-tricarboxylate + H2O (R04425, EC 4.2.1.99). Catalysed by aconitate hydratase A / 2-methylisocitrate dehydratase: acnA.
- Pyruvate => Acetyl-CoA. Pyruvate + CoA + NAD+ <=> Acetyl-CoA + CO2 + NADH + H+ (R00209, EC 1.2.1.104). Catalysed by pyruvate dehydrogenase E1 component subunit alpha: pdhA (L1P08_03075); pyruvate dehydrogenase E1 component subunit beta: L1P08_03080; dihydrolipoyl dehydrogenase: lpdA; pyruvate dehydrogenase E2 component (dihydrolipoyllysine-residue acetyltransferase): L1P08_03085.
- Succinate semialdehyde <=> 4-Hydroxybutanoic acid. 4-Hydroxybutanoic acid + NAD+ <=> Succinate semialdehyde + NADH + H+ (R01644, EC 1.1.1.61). Catalysed by 4-hydroxybutyrate dehydrogenase: L1P08_01745.
- (S)-3-Hydroxybutanoyl-CoA <=> Acetoacetyl-CoA. (S)-3-Hydroxybutanoyl-CoA + NADP+ <=> Acetoacetyl-CoA + NADPH + H+ (R01976, EC 1.1.1.157). Catalysed by 3-hydroxybutyryl-CoA dehydrogenase: L1P08_02335.
- 2-Oxoglutarate => Succinyl-CoA. 2-Oxoglutarate + CoA + NAD+ <=> Succinyl-CoA + CO2 + NADH + H+ (R08549, EC 1.2.1.105). Catalysed by 2-oxoglutarate dehydrogenase E1 component: L1P08_11850; dihydrolipoyl dehydrogenase: lpdA; 2-oxoglutarate dehydrogenase E2 component (dihydrolipoamide succinyltransferase): odhB.
- alpha-D-Glucose 6-phosphate <=> beta-D-Fructose 6-phosphate (R02740, EC 5.3.1.9). Catalysed by glucose-6-phosphate isomerase: pgi.
- L-Serine => Ammonia + Pyruvate. L-Serine <=> Pyruvate + Ammonia (R00220, EC 4.3.1.17, 4.3.1.19). Catalysed by L-serine dehydratase: L1P08_14185; threonine dehydratase: eutB (L1P08_08680).
- Formate => CO2. Formate + NAD+ <=> H+ + CO2 + NADH (R00519, EC 1.17.1.9). Catalysed by formate dehydrogenase major subunit: fdhF (L1P08_08075); formate dehydrogenase iron-sulfur subunit: L1P08_08080; formate dehydrogenase subunit delta: L1P08_08065; formate dehydrogenase subunit gamma: L1P08_08085.
- D-Gluconic acid => 6-Phospho-D-gluconate. ATP + D-Gluconic acid <=> ADP + 6-Phospho-D-gluconate (R01737, EC 2.7.1.12). Catalysed by gluconokinase: L1P08_05045.
- Formaldehyde => Formate. S-Formylglutathione + H2O <=> Formate + Glutathione (R00527, EC 3.1.2.12). Catalysed by S-formylglutathione hydrolase: fghA (L1P08_04830).
- Formaldehyde => Formate. S-(Hydroxymethyl)glutathione + NAD+ <=> S-Formylglutathione + NADH + H+ (R06983, EC 1.1.1.284). Catalysed by S-(hydroxymethyl)glutathione dehydrogenase / alcohol dehydrogenase: L1P08_04835.
- D-Glucono-1,5-lactone => D-Gluconic acid. D-Glucono-1,5-lactone + H2O <=> D-Gluconic acid (R01519, EC 3.1.1.17). Catalysed by gluconolactonase: L1P08_13195, L1P08_14780.

Modules complete in this genome
- Serine biosynthesis, glycerate-3P => serine (M00020)
- Cysteine biosynthesis, serine => cysteine (M00021)
- Citrate cycle, first carbon oxidation, oxaloacetate => 2-oxoglutarate (M00010)
- Citrate cycle, second carbon oxidation, 2-oxoglutarate => oxaloacetate (M00011)
- Glyoxylate cycle (M00012)
- Glycolysis, core module involving three-carbon compounds (M00002)
- Pentose phosphate pathway (Pentose phosphate cycle) (M00004)
- PRPP biosynthesis, ribose-5P => PRPP (M00005)
- Pentose phosphate pathway, oxidative phase, glucose-6P => ribulose-5P (M00006)
- Pentose phosphate pathway, non-oxidative phase, fructose-6P => ribose-5P (M00007)
- Entner-Doudoroff pathway, glucose-6P => glyceraldehyde-3P + pyruvate (M00008)
- Citrate cycle (TCA cycle, Krebs cycle) (M00009)
- Propanoyl-CoA metabolism, propanoyl-CoA => succinyl-CoA (M00741)
- Glycine cleavage system (M00621)
- Pyruvate oxidation, pyruvate => acetyl-CoA (M00307)
- CAM (Crassulacean acid metabolism), light (M00169)
